One subsystem of output_orthofinder_from_ec042 (PaulineGHG/aucomana), a genome-scale metabolic model of an organism or community that the file does not name: 3 reactions and 8 genes.

1. putative acetolactate synthase isozyme I small subunit (partial)
   H+ + 2 pyruvate => (S)-2-acetolactate + CO2  (cytosol)
   Genes: (UTI89_C0085) or (UTI89_C4324) or (UTI89_C0086) or (UTI89_C4325) or (UTI89_C4227) or (UTI89_C4226)

2. ketol-acid reductoisomerase
   (S)-2-acetolactate + NADPH + H+ => (2R)-2,3-dihydroxy-3-methylbutanoate + NADP+  (cytosol)
   Genes: UTI89_C4330

3. dihydroxy-acid dehydratase
   (2R)-2,3-dihydroxy-3-methylbutanoate => H2O + 3-methyl-2-oxobutanoate  (cytosol)
   Genes: UTI89_C4327

Genes: UTI89_C4330, UTI89_C0085, UTI89_C4324, UTI89_C0086, UTI89_C4325, UTI89_C4227, UTI89_C4226, UTI89_C4327

Subsystem: pyruvate fermentation to isobutanol (engineered)